TCA cycle II (plants and fungi) in Pseudomonas putida KT2440
Subsystem of RA7 (SystemsBioinformatics/pub-data), a genome-scale metabolic model of Pseudomonas putida KT2440. It holds 7 reactions and 13 genes.

- ATP + CoA + succinate ⇌ ADP + phosphate + succinyl-CoA in the system. succinyl-CoA synthetase;succinyl-CoA synthetase (ADP-forming);succinyl-CoA ligase;succinate-CoA ligase;Succinyl-CoA ligase (EC 6.2.1.5), encoded by PP_4185 or PP_4186.
- (S)-malate + NAD+ ⇌ NADH + oxaloacetate + H+ in the system. malate dehydrogenase;malate dehydrogenase (NAD);malate dehydrogenase (NAD-linked) (EC 1.1.1.37), encoded by PP_0654.
- acetyl-CoA + oxaloacetate + H2O → citrate + CoA + H+ in the system. citrate synthase; (EC 2.3.3.16, 2.3.3.1), encoded by PP_4194.
- citrate ⇌ cis-aconitate + H2O in the system. aconitase;citrate hydro-lyase (cis-aconitate-forming);aconitate hydratase;citrate dehydratase;Cytoplasmic aconitate hydratase, encoded by PP_2112 or PP_2336 or PP_2339.
- cis-aconitate + H2O ⇌ D-threo-isocitrate in the system. aconitate hydratase;D-threo-isocitrate hydro-lyase (cis-aconitate-forming);aconitase, encoded by PP_2112 or PP_2336 or PP_2339.
- 2-oxoglutarate + CoA + NAD+ → CO2 + NADH + succinyl-CoA in the system. dihydrolipoamide dehydrogenase;2-ketoglutarate dehydrogenase;2-oxoglutarate dehydrogenase, encoded by PP_4187 or PP_4188 or PP_4189.
- (S)-malate ⇌ fumarate + H2O in the system. fumarase;fumarase B;fumarate hydratase;fumarase C;;fumarase A (EC 4.2.1.2), encoded by PP_0897 or PP_0944 or PP_1755.